Glycerophospholipid metabolism in Acidipropionibacterium acidipropionici CGMCC 1 2230
Subsystem of EMBL GEMs Acidipropionibacterium acidipropionici CGMCC 1 2230, a genome-scale metabolic model of Acidipropionibacterium acidipropionici CGMCC 1 2230. It holds 86 reactions and 14 genes.
The model file names no subsystems; reactions are grouped by the subsystem or pathway that their identifiers have in BiGG, VMH, KEGG or MetaCyc, so a group may be only a fragment of its pathway.

- 2-Acyl-sn-glycero-3-phosphoethanolamine (n-C12:0) + ATP + Dodecanoate (n-C12:0) → AMP + Phosphatidylethanolamine (didodecanoyl, n-C12:0) + Diphosphate in the cytosol. 2-acyl-glycerophospho-ethanolamine acyltransferase (n-C12:0), encoded by ASQ49_RS08775.
- 2-Acyl-sn-glycero-3-phosphoethanolamine (n-C14:0) + ATP + Tetradecanoate (n-C14:0) → AMP + Phosphatidylethanolamine (ditetradecanoyl, n-C14:0) + Diphosphate in the cytosol. 2-acyl-glycerophospho-ethanolamine acyltransferase (n-C14:0), encoded by ASQ49_RS08775.
- 2-Acyl-sn-glycero-3-phosphoethanolamine (n-C14:1) + ATP + Tetradecenoate (n-C14:1) → AMP + Phosphatidylethanolamine (ditetradec-7-enoyl, n-C14:1) + Diphosphate in the cytosol. 2-acyl-glycerophospho-ethanolamine acyltransferase (n-C14:1), encoded by ASQ49_RS08775.
- 2-Acyl-sn-glycero-3-phosphoethanolamine (n-C16:1) + ATP + Hexadecenoate (n-C16:1) → AMP + Phosphatidylethanolamine (dihexadec-9enoyl, n-C16:1) + Diphosphate in the cytosol. 2-acyl-glycerophospho-ethanolamine acyltransferase (n-C16:1), encoded by ASQ49_RS08775.
- 2-Acyl-sn-glycero-3-phosphoethanolamine (n-C18:1) + ATP + Octadecenoate (n-C18:1) → AMP + Phosphatidylethanolamine (dioctadec-11-enoyl, n-C18:1) + Diphosphate in the cytosol. 2-acyl-glycerophospho-ethanolamine acyltransferase (n-C18:1), encoded by ASQ49_RS08775.
- 2-Acyl-sn-glycero-3-phosphoglycerol (n-C12:0) + ATP + Dodecanoate (n-C12:0) → AMP + Phosphatidylglycerol (didodecanoyl, n-C12:0) + Diphosphate in the cytosol. 2-acyl-glycerophospho-glycerol acyltransferase (n-C12:0), encoded by ASQ49_RS08775.
- 2-Acyl-sn-glycero-3-phosphoglycerol (n-C14:0) + ATP + Tetradecanoate (n-C14:0) → AMP + Phosphatidylglycerol (ditetradecanoyl, n-C14:0) + Diphosphate in the cytosol. 2-acyl-glycerophospho-glycerol acyltransferase (n-C14:0), encoded by ASQ49_RS08775.
- 2-Acyl-sn-glycero-3-phosphoglycerol (n-C14:1) + ATP + Tetradecenoate (n-C14:1) → AMP + Phosphatidylglycerol (ditetradec-7-enoyl, n-C14:1) + Diphosphate in the cytosol. 2-acyl-glycerophospho-glycerol acyltransferase (n-C14:1), encoded by ASQ49_RS08775.
- 2-Acyl-sn-glycero-3-phosphoglycerol (n-C16:1) + ATP + Hexadecenoate (n-C16:1) → AMP + Phosphatidylglycerol (dihexadec-9-enoyl, n-C16:1) + Diphosphate in the cytosol. 2-acyl-glycerophospho-glycerol acyltransferase (n-C16:1), encoded by ASQ49_RS08775.
- 2-Acyl-sn-glycero-3-phosphoglycerol (n-C18:1) + ATP + Octadecenoate (n-C18:1) → AMP + Phosphatidylglycerol (dioctadec-11-enoyl, n-C18:1) + Diphosphate in the cytosol. 2-acyl-glycerophospho-glycerol acyltransferase (n-C18:1), encoded by ASQ49_RS08775.
- 1,2-Diacyl-sn-glycerol (dihexadecanoyl, n-C16:0) + ATP → ADP + H+ + 1,2-dihexadecanoyl-sn-glycerol 3-phosphate in the cytosol. Diacylglycerol kinase (n-C16:0) (EC 2.7.1.107), no gene assigned.
- CTP + H+ + 1,2-dihexadecanoyl-sn-glycerol 3-phosphate → CDP-1,2-dihexadecanoylglycerol + Diphosphate in the cytosol. CDP-diacylglycerol synthetase (n-C16:0) (EC 2.7.7.41), encoded by ASQ49_RS10875.
- CDP-1,2-dihexadecanoylglycerol + Glycerol 3-phosphate → CMP + H+ + Phosphatidylglycerophosphate (dihexadecanoyl, n-C16:0) in the cytosol. Phosphatidylglycerol synthase (n-C16:0) (EC 2.7.8.5), encoded by pgsA or WP_015070371.1.
- CDP-1,2-dihexadecanoylglycerol + L-Serine → CMP + H+ + Phosphatidylserine (dihexadecanoyl, n-C16:0) in the cytosol. Phosphatidylserine syntase (n-C16:0) (EC 2.7.8.8), no gene assigned.
- H+ + Phosphatidylserine (dihexadecanoyl, n-C16:0) → CO2 + Phosphatidylethanolamine (dihexadecanoyl, n-C16:0) in the cytosol. Phosphatidylserine decarboxylase (n-C16:0) (EC 4.1.1.65), no gene assigned.
- Glycerophosphoglycerol + H2O → Glycerol + Glycerol 3-phosphate + H+ in the cytosol. Glycerophosphodiester phosphodiesterase (Glycerophosphoglycerol) (EC 3.1.4.46), encoded by ASQ49_RS06805 or ASQ49_RS03520.
- Dodecanoyl-ACP (n-C12:0ACP) + Glycerol 3-phosphate → 1-dodecanoyl-sn-glycerol 3-phosphate + Acyl carrier protein in the cytosol. Glycerol-3-phosphate acyltransferase (C12:0) (EC 2.3.1.15), no gene assigned.
- 1-dodecanoyl-sn-glycerol 3-phosphate + Dodecanoyl-ACP (n-C12:0ACP) → Acyl carrier protein + 1,2-didodecanoyl-sn-glycerol 3-phosphate in the cytosol. 1-tetradecanoyl-sn-glycerol 3-phosphate O-acyltransferase (n-C12:0) (EC 2.3.1.51), encoded by WP_028700622.1.
- CTP + H+ + 1,2-didodecanoyl-sn-glycerol 3-phosphate → CDP-1,2-didodecanoylglycerol + Diphosphate in the cytosol. CDP-diacylglycerol synthetase (n-C12:0) (EC 2.7.7.41), no gene assigned.
- CDP-1,2-didodecanoylglycerol + Glycerol 3-phosphate → CMP + H+ + Phosphatidylglycerophosphate (didodecanoyl, n-C12:0) in the cytosol. Phosphatidylglycerol synthase (n-C12:0) (EC 2.7.8.5), no gene assigned.
- Glycerol 3-phosphate + Myristoyl-ACP (n-C14:0ACP) → 1-tetradecanoyl-sn-glycerol 3-phosphate + Acyl carrier protein in the cytosol. Glycerol-3-phosphate acyltransferase (C14:0) (EC 2.3.1.15), no gene assigned.
- 1-tetradecanoyl-sn-glycerol 3-phosphate + Myristoyl-ACP (n-C14:0ACP) → Acyl carrier protein + 1,2-ditetradecanoyl-sn-glycerol 3-phosphate in the cytosol. 1-tetradecanoyl-sn-glycerol 3-phosphate O-acyltransferase (n-C14:0) (EC 2.3.1.51), encoded by WP_028700622.1.
- CTP + H+ + 1,2-ditetradecanoyl-sn-glycerol 3-phosphate → CDP-1,2-ditetradecanoylglycerol + Diphosphate in the cytosol. CDP-diacylglycerol synthetase (n-C14:0) (EC 2.7.7.41), no gene assigned.
- CDP-1,2-ditetradecanoylglycerol + Glycerol 3-phosphate → CMP + H+ + Phosphatidylglycerophosphate (ditetradecanoyl, n-C14:0) in the cytosol. Phosphatidylglycerol synthase (n-C14:0), no gene assigned.
- Glycerol 3-phosphate + Palmitoyl-ACP (n-C16:0ACP) → 1-hexadecanoyl-sn-glycerol 3-phosphate + Acyl carrier protein in the cytosol. Glycerol-3-phosphate acyltransferase (C16:0) (EC 2.3.1.15), no gene assigned.
- 1-hexadecanoyl-sn-glycerol 3-phosphate + Palmitoyl-ACP (n-C16:0ACP) → Acyl carrier protein + 1,2-dihexadecanoyl-sn-glycerol 3-phosphate in the cytosol. 1-hexadecanoyl-sn-glycerol 3-phosphate O-acyltransferase (n-C16:0) (EC 2.3.1.51), encoded by ASQ49_RS11650 or WP_028700622.1 or ASQ49_RS14985.
- Glycerol 3-phosphate + Cis-hexadec-9-enoyl-[acyl-carrier protein] (n-C16:1) → 1-hexadec-9-enoyl-sn-glycerol 3-phosphate + Acyl carrier protein in the cytosol. Glycerol-3-phosphate acyltransferase (C16:1) (EC 2.3.1.15), no gene assigned.
- 1-hexadec-9-enoyl-sn-glycerol 3-phosphate + Cis-hexadec-9-enoyl-[acyl-carrier protein] (n-C16:1) → Acyl carrier protein + 1,2-dihexadec-9-enoyl-sn-glycerol 3-phosphate in the cytosol. 1-hexadec-7-enoyl-sn-glycerol 3-phosphate O-acyltransferase (n-C16:1) (EC 2.3.1.51), encoded by ASQ49_RS11650 or WP_028700622.1.
- CTP + H+ + 1,2-dihexadec-9-enoyl-sn-glycerol 3-phosphate → CDP-1,2-dihexadec-9-enoylglycerol + Diphosphate in the cytosol. CDP-diacylglycerol synthetase (n-C16:1) (EC 2.7.7.41), no gene assigned.
- CDP-1,2-dihexadec-9-enoylglycerol + Glycerol 3-phosphate → CMP + H+ + Phosphatidylglycerophosphate (dihexadec-9-enoyl, n-C16:1) in the cytosol. Phosphatidylglycerol synthase (n-C16:1) (EC 2.7.8.5), no gene assigned.
- Glycerol 3-phosphate + Octadecanoyl-ACP (n-C18:0ACP) → 1-octadecanoyl-sn-glycerol 3-phosphate + Acyl carrier protein in the cytosol. Glycerol-3-phosphate acyltransferase (C18:0) (EC 2.3.1.15), no gene assigned.
- 1-octadecanoyl-sn-glycerol 3-phosphate + Octadecanoyl-ACP (n-C18:0ACP) → Acyl carrier protein + 1,2-dioctadecanoyl-sn-glycerol 3-phosphate in the cytosol. 1-octadecanoyl-sn-glycerol 3-phosphate O-acyltransferase (n-C18:0) (EC 2.3.1.51), encoded by ASQ49_RS11650 or WP_028700622.1.
- CTP + H+ + 1,2-dioctadecanoyl-sn-glycerol 3-phosphate → CDP-1,2-dioctadecanoylglycerol + Diphosphate in the cytosol. CDP-diacylglycerol synthetase (n-C18:0) (EC 2.7.7.41), no gene assigned.
- CDP-1,2-dioctadecanoylglycerol + L-Serine → CMP + H+ + Phosphatidylserine (dioctadecanoyl, n-C18:0) in the cytosol. Phosphatidylserine syntase (n-C18:0) (EC 2.7.8.8), no gene assigned.
- H+ + Phosphatidylserine (dioctadecanoyl, n-C18:0) → CO2 + Phosphatidylethanolamine (dioctadecanoyl, n-C18:0) in the cytosol. Phosphatidylserine decarboxylase (n-C18:0) (EC 4.1.1.65), no gene assigned.
- Glycerol 3-phosphate + Cis-octadec-11-enoyl-[acyl-carrier protein] (n-C18:1) → 1-octadec-11-enoyl-sn-glycerol 3-phosphate + Acyl carrier protein in the cytosol. Glycerol-3-phosphate acyltransferase (C18:1) (EC 2.3.1.15), no gene assigned.
- 1-octadec-11-enoyl-sn-glycerol 3-phosphate + Cis-octadec-11-enoyl-[acyl-carrier protein] (n-C18:1) → Acyl carrier protein + 1,2-dioctadec-11-enoyl-sn-glycerol 3-phosphate in the cytosol. 1-octadec-7-enoyl-sn-glycerol 3-phosphate O-acyltransferase (n-C18:1) (EC 2.3.1.51), encoded by ASQ49_RS11650 or WP_028700622.1.
- CTP + H+ + 1,2-dioctadec-11-enoyl-sn-glycerol 3-phosphate → CDP-1,2-dioctadec-11-enoylglycerol + Diphosphate in the cytosol. CDP-diacylglycerol synthetase (n-C18:1) (EC 2.7.7.41), no gene assigned.
- CDP-1,2-dioctadec-11-enoylglycerol + Glycerol 3-phosphate → CMP + H+ + Phosphatidylglycerophosphate (dioctadec-11-enoyl, n-C18:1) in the cytosol. Phosphatidylglycerol synthase (n-C18:1) (EC 2.7.8.5), no gene assigned.
- Glycerol 3-phosphate + NAD+ ⇌ Dihydroxyacetone phosphate + H+ + NADH in the cytosol. Glycerol-3-phosphate dehydrogenase (NAD) (EC 1.1.1.94), encoded by ASQ49_RS04590 or WP_097959163.1.
- 2-Acyl-sn-glycero-3-phosphoethanolamine (n-C16:0) + H2O → Sn-Glycero-3-phosphoethanolamine + H+ + Hexadecanoate (n-C16:0) in the cytosol. Lysophospholipase L2 (2-acylglycerophosphoethanolamine, n-C16:0) (EC 3.1.1.5), encoded by WP_081685331.1.
- Sn-Glycero-3-phosphoethanolamine + H2O → Ethanolamine + Glycerol 3-phosphate + H+ in the cytosol. Glycerophosphodiester phosphodiesterase (Glycerophosphoethanolamine) (EC 3.1.4.46), encoded by ASQ49_RS06805 or ASQ49_RS03520 or ASQ49_RS13090.
- 2-Acyl-sn-glycero-3-phosphoethanolamine (n-C16:0) + ATP + Hexadecanoate (n-C16:0) → AMP + Phosphatidylethanolamine (dihexadecanoyl, n-C16:0) + Diphosphate in the cytosol. 2-acyl-glycerophospho-ethanolamine acyltransferase (n-C16:0) (EC 2.3.1.40), encoded by ASQ49_RS08775.
- 2-Acyl-sn-glycero-3-phosphoglycerol (n-C16:0) + ATP + Hexadecanoate (n-C16:0) → AMP + Phosphatidylglycerol (dihexadecanoyl, n-C16:0) + Diphosphate in the cytosol. 2-acyl-glycerophospho-glycerol acyltransferase (n-C16:0), encoded by ASQ49_RS08775.
- 2-Acyl-sn-glycero-3-phosphoethanolamine (n-C18:0) + H2O → Sn-Glycero-3-phosphoethanolamine + H+ + Octadecanoate (n-C18:0) in the cytosol. Lysophospholipase L2 (2-acylglycerophosphoethanolamine, n-C18:0) (EC 3.1.1.5), encoded by WP_081685331.1.
- 2-Acyl-sn-glycero-3-phosphoethanolamine (n-C18:0) + ATP + Octadecanoate (n-C18:0) → AMP + Phosphatidylethanolamine (dioctadecanoyl, n-C18:0) + Diphosphate in the cytosol. 2-acyl-glycerophospho-ethanolamine acyltransferase (n-C18:0) (EC 2.3.1.40), encoded by ASQ49_RS08775.
- 2-Acyl-sn-glycero-3-phosphoglycerol (n-C18:0) + ATP + Octadecanoate (n-C18:0) → AMP + Phosphatidylglycerol (dioctadecanoyl, n-C18:0) + Diphosphate in the cytosol. 2-acyl-glycerophospho-glycerol acyltransferase (n-C18:0), encoded by ASQ49_RS08775.
- H2O + Phosphatidylglycerophosphate (didodecanoyl, n-C12:0) → Phosphatidylglycerol (didodecanoyl, n-C12:0) + Phosphate in the periplasm. Phosphatidylglycerol phosphate phosphatase (periplasm, n-C14:0) (EC 3.1.3.27), no gene assigned.
- H2O + Phosphatidylglycerol (didodecanoyl, n-C12:0) → 2-Acyl-sn-glycero-3-phosphoglycerol (n-C12:0) + Dodecanoate (n-C12:0) + H+ in the periplasm. Phospholipase A1 (phosphatidylglycerol, n-C12:0) (periplasm), no gene assigned.
- H2O + Phosphatidylglycerol (didodecanoyl, n-C12:0) → 1-Acyl-sn-glycero-3-phosphoglycerol (n-C12:0) + Dodecanoate (n-C12:0) + H+ in the periplasm. Phospholipase A2 (phosphatidylglycerol, n-C12:0) (periplasm), no gene assigned.
- 1-Acyl-sn-glycero-3-phosphoglycerol (n-C12:0) + H2O → Dodecanoate (n-C12:0) + Glycerophosphoglycerol + H+ in the periplasm. Lysophospholipase L1 (2-acylglycerophosphoglycerol, n-C12:0) (periplasm), no gene assigned.
- H2O + Phosphatidylglycerophosphate (ditetradecanoyl, n-C14:0) → Phosphatidylglycerol (ditetradecanoyl, n-C14:0) + Phosphate in the periplasm. Phosphatidylglycerol phosphate phosphatase (periplasm, n-C14:0), no gene assigned.
- H2O + Phosphatidylglycerol (ditetradecanoyl, n-C14:0) → 2-Acyl-sn-glycero-3-phosphoglycerol (n-C14:0) + H+ + Tetradecanoate (n-C14:0) in the periplasm. Phospholipase A1 (phosphatidylglycerol, n-C14:0) (periplasm), no gene assigned.
- H2O + Phosphatidylglycerol (ditetradecanoyl, n-C14:0) → 1-Acyl-sn-glycero-3-phosphoglycerol (n-C14:0) + H+ + Tetradecanoate (n-C14:0) in the periplasm. Phospholipase A2 (phosphatidylglycerol, n-C14:0) (periplasm), no gene assigned.
- 1-Acyl-sn-glycero-3-phosphoglycerol (n-C14:0) + H2O → Glycerophosphoglycerol + H+ + Tetradecanoate (n-C14:0) in the periplasm. Lysophospholipase L1 (2-acylglycerophosphoglycerol, n-C14:0) (periplasm), no gene assigned.
- H2O + Phosphatidylglycerophosphate (dihexadecanoyl, n-C16:0) → Phosphatidylglycerol (dihexadecanoyl, n-C16:0) + Phosphate in the periplasm. Phosphatidylglycerol phosphate phosphatase (periplasm, n-C16:0) (EC 3.1.3.27), no gene assigned.
- 2 Phosphatidylglycerol (dihexadecanoyl, n-C16:0) ⇌ Cardiolipin (tetrahexadecanoyl, n-C16:0) + Glycerol in the periplasm. Cardiolipin synthase (periplasmic, n-C16:0), encoded by ASQ49_RS09625.
- Cardiolipin (tetrahexadecanoyl, n-C16:0) + H2O → H+ + 1,2-dihexadecanoyl-sn-glycerol 3-phosphate + Phosphatidylglycerol (dihexadecanoyl, n-C16:0) in the periplasm. Cardiolipin hydrolase (periplasm, n-C16:0), no gene assigned.
- H2O + 1,2-dihexadecanoyl-sn-glycerol 3-phosphate → 1,2-Diacyl-sn-glycerol (dihexadecanoyl, n-C16:0) + Phosphate in the periplasm. Phosphatidate phosphatase (periplasmic, n-C16:0) (EC 3.1.3.4), no gene assigned.
- H2O + Phosphatidylglycerol (dihexadecanoyl, n-C16:0) → 2-Acyl-sn-glycero-3-phosphoglycerol (n-C16:0) + H+ + Hexadecanoate (n-C16:0) in the periplasm. Phospholipase A1 (phosphatidylglycerol, n-C16:0) (periplasm), no gene assigned.
- 2 Phosphatidylglycerol (dihexadec-9-enoyl, n-C16:1) ⇌ Cardiolipin (tetrahexadec-9-enoyl, n-C16:1) + Glycerol in the periplasm. Cardiolipin synthase (periplasmic, n-C16:1), encoded by ASQ49_RS09625.
- Cardiolipin (tetrahexadec-9-enoyl, n-C16:1) + H2O → H+ + 1,2-dihexadec-9-enoyl-sn-glycerol 3-phosphate + Phosphatidylglycerol (dihexadec-9-enoyl, n-C16:1) in the periplasm. Cardiolipin hydrolase (periplasm, n-C16:1), no gene assigned.
- H2O + 1,2-dihexadec-9-enoyl-sn-glycerol 3-phosphate → 1-hexadec-9-enoyl-sn-glycerol 3-phosphate + H+ + Hexadecenoate (n-C16:1) in the periplasm. Phospholipase A2 (phosphatidate, n-C16:1) (periplasm), no gene assigned.
- 1-hexadec-9-enoyl-sn-glycerol 3-phosphate + H2O → Glycerol 3-phosphate + H+ + Hexadecenoate (n-C16:1) in the periplasm. Lysophospholipase L1 (2-acylglycerophosphotidate, n-C16:1) (periplasm), no gene assigned.
- H2O + Phosphatidylglycerol (dihexadec-9-enoyl, n-C16:1) → 2-Acyl-sn-glycero-3-phosphoglycerol (n-C16:1) + H+ + Hexadecenoate (n-C16:1) in the periplasm. Phospholipase A1 (phosphatidylglycerol, n-C16:1) (periplasm), no gene assigned.
- H2O + Phosphatidylglycerophosphate (dihexadec-9-enoyl, n-C16:1) → Phosphatidylglycerol (dihexadec-9-enoyl, n-C16:1) + Phosphate in the periplasm. Phosphatidylglycerol phosphate phosphatase (periplasm, n-C16:1) (EC 3.1.3.27), no gene assigned.
- H2O + Phosphatidylglycerophosphate (dioctadec-11-enoyl, n-C18:1) → Phosphatidylglycerol (dioctadec-11-enoyl, n-C18:1) + Phosphate in the periplasm. Phosphatidylglycerol phosphate phosphatase (periplasm, n-C18:1) (EC 3.1.3.27), no gene assigned.
- H2O + Phosphatidylglycerol (dioctadec-11-enoyl, n-C18:1) → 2-Acyl-sn-glycero-3-phosphoglycerol (n-C18:1) + H+ + Octadecenoate (n-C18:1) in the periplasm. Phospholipase A1 (phosphatidylglycerol, n-C18:1) (periplasm), no gene assigned.
- H2O + Phosphatidylglycerol (dioctadec-11-enoyl, n-C18:1) → 1-Acyl-sn-glycero-3-phosphoglycerol (n-C18:1) + H+ + Octadecenoate (n-C18:1) in the periplasm. Phospholipase A2 (phosphatidylglycerol, n-C18:1) (periplasm), no gene assigned.
- 1-Acyl-sn-glycero-3-phosphoglycerol (n-C18:1) + H2O → Glycerophosphoglycerol + H+ + Octadecenoate (n-C18:1) in the periplasm. Lysophospholipase L1 (2-acylglycerophosphoglycerol, n-C18:1) (periplasm), no gene assigned.
- H2O + Phosphatidylethanolamine (didodecanoyl, n-C12:0) → 2-Acyl-sn-glycero-3-phosphoethanolamine (n-C12:0) + Dodecanoate (n-C12:0) + H+ in the periplasm. Phospholipase A1 (phosphatidylethanolamine, n-C12:0) (periplasm), no gene assigned.
- H2O + Phosphatidylethanolamine (ditetradecanoyl, n-C14:0) → 2-Acyl-sn-glycero-3-phosphoethanolamine (n-C14:0) + H+ + Tetradecanoate (n-C14:0) in the periplasm. Phospholipase A1 (phosphatidylethanolamine, n-C14:0) (periplasm), no gene assigned.
- H2O + Phosphatidylethanolamine (ditetradec-7-enoyl, n-C14:1) → 2-Acyl-sn-glycero-3-phosphoethanolamine (n-C14:1) + H+ + Tetradecenoate (n-C14:1) in the periplasm. Phospholipase A1 (phosphatidylethanolamine, n-C14:1) (periplasm), no gene assigned.
- H2O + Phosphatidylethanolamine (dihexadecanoyl, n-C16:0) → 2-Acyl-sn-glycero-3-phosphoethanolamine (n-C16:0) + H+ + Hexadecanoate (n-C16:0) in the periplasm. Phospholipase A1 (phosphatidylethanolamine, n-C16:0) (periplasm) (EC 3.1.1.32), no gene assigned.
- H2O + Phosphatidylethanolamine (dihexadec-9enoyl, n-C16:1) → 2-Acyl-sn-glycero-3-phosphoethanolamine (n-C16:1) + H+ + Hexadecenoate (n-C16:1) in the periplasm. Phospholipase A1 (phosphatidylethanolamine, n-C16:1) (periplasm), no gene assigned.
- H2O + Phosphatidylethanolamine (dioctadecanoyl, n-C18:0) → 2-Acyl-sn-glycero-3-phosphoethanolamine (n-C18:0) + H+ + Octadecanoate (n-C18:0) in the periplasm. Phospholipase A1 (phosphatidylethanolamine, n-C18:0) (periplasm) (EC 3.1.1.32), no gene assigned.
- H2O + Phosphatidylethanolamine (dioctadec-11-enoyl, n-C18:1) → 2-Acyl-sn-glycero-3-phosphoethanolamine (n-C18:1) + H+ + Octadecenoate (n-C18:1) in the periplasm. Phospholipase A1 (phosphatidylethanolamine, n-C18:1) (periplasm), no gene assigned.
- H2O + Phosphatidylglycerol (ditetradec-7-enoyl, n-C14:1) → 2-Acyl-sn-glycero-3-phosphoglycerol (n-C14:1) + H+ + Tetradecenoate (n-C14:1) in the periplasm. Phospholipase A1 (phosphatidylglycerol, n-C14:1) (periplasm), no gene assigned.
- H2O + Phosphatidylglycerol (dioctadecanoyl, n-C18:0) → 2-Acyl-sn-glycero-3-phosphoglycerol (n-C18:0) + H+ + Octadecanoate (n-C18:0) in the periplasm. Phospholipase A1 (phosphatidylglycerol, n-C18:0) (periplasm), no gene assigned.
- H2O + 1,2-didodecanoyl-sn-glycerol 3-phosphate → 1-dodecanoyl-sn-glycerol 3-phosphate + Dodecanoate (n-C12:0) + H+ in the periplasm. Phospholipase A2 (phosphatidate, n-C12:0) (periplasm) (EC 3.1.1.4), no gene assigned.
- 1-dodecanoyl-sn-glycerol 3-phosphate + H2O → Dodecanoate (n-C12:0) + Glycerol 3-phosphate + H+ in the periplasm. Lysophospholipase L1 (2-acylglycerophosphotidate, n-C12:0) (periplasm) (EC 3.1.1.5), no gene assigned.
- H2O + 1,2-ditetradecanoyl-sn-glycerol 3-phosphate → 1-tetradecanoyl-sn-glycerol 3-phosphate + H+ + Tetradecanoate (n-C14:0) in the periplasm. Phospholipase A2 (phosphatidate, n-C14:0) (periplasm) (EC 3.1.1.4), no gene assigned.
- 1-tetradecanoyl-sn-glycerol 3-phosphate + H2O → Glycerol 3-phosphate + H+ + Tetradecanoate (n-C14:0) in the periplasm. Lysophospholipase L1 (2-acylglycerophosphotidate, n-C14:0) (periplasm) (EC 3.1.1.5), no gene assigned.
- H2O + 1,2-dioctadec-11-enoyl-sn-glycerol 3-phosphate → 1-octadec-11-enoyl-sn-glycerol 3-phosphate + H+ + Octadecenoate (n-C18:1) in the periplasm. Phospholipase A2 (phosphatidate, n-C18:1) (periplasm), no gene assigned.
- 1-octadec-11-enoyl-sn-glycerol 3-phosphate + H2O → Glycerol 3-phosphate + H+ + Octadecenoate (n-C18:1) in the periplasm. Lysophospholipase L1 (2-acylglycerophosphotidate, n-C18:1) (periplasm), no gene assigned.
- 5 H+ + 3 NADH + Sulfite → 3 H2O + Hydrogen sulfide + 3 NAD+ in the cytosol. Sulfite reductase, no gene assigned.